ecoli_k12 (kshitijtandon/fisabio-gapseq-workshop): Escherichia coli serotype O:85/Salmonella enterica serotype O:17 O antigen biosynthesis
Organism: an organism or community that the file does not name
4 reactions and 2 genes.

1. UDP-N-acetyl-D-glucosamine 2-epimerase (rxn00292_c0), EC 5.1.3.14
   H2O + UDP-N-acetylglucosamine => UDP + N-Acetyl-D-mannosamine  (cytosol)
   Genes: YP_026253.1
   KEGG R00414; MetaNetX MNXR105025

2. UDP-N-acetyl-D-glucosamine 2-epimerase (rxn00297_c0), EC 5.1.3.14
   UDP-N-acetylglucosamine <=> UDP-N-acetyl-D-mannosamine  (cytosol)
   Genes: YP_026253.1
   MetaNetX MNXR105024

3. N-acetyl-D-mannosamine N-acetylmannosaminohydrolase (rxn01953_c0), EC 5.1.3.14
   H2O + UDP-N-acetyl-D-mannosamine => UDP + N-Acetyl-D-mannosamine  (cytosol)
   Genes: YP_026253.1
   MetaNetX MNXR107680

4. UDP-N-acetyl-D-glucosamine:undecaprenyl-phosphate N-acetyl-D-glucosamine phosphotransferase (rxn08040_c0), EC 2.7.8.33
   UDP-N-acetylglucosamine + Undecaprenylphosphate <=> UMP + Undecaprenyl diphospho N-acetyl-glucosamine  (cytosol)
   Genes: NP_418231.1